De Novo Triacylglycerol Biosynthesis TG(16:1(9Z)/22:5(7Z,10Z,13Z,16Z,19Z)/20:3(8Z,11Z,14Z)) (PW141850)

Organism: Mus musculus
Category: Metabolic
Propagated by homology from PW033828

Summary:
A triglyceride (TG, triacylglycerol, TAG, or triacylglyceride) is an ester derived from glycerol and three fatty acids. Triglycerides are the main constituents of body fat in humans and other animals, as well as vegetable fat. They are also present in the blood to enable the bidirectional transference of adipose fat and blood glucose from the liver, and are a major component of human skin oils. (Wikipedia) De novo biosynthesis of triglycerides is also known as the phosphatidic acid pathway, and it is mainly associated with the liver and adipose tissue. All membrane-localized enzymes are coloured dark green in the image. First, dihydroxyacetone phosphate (or glycerone phosphate) from glycolysis is used by the cytosolic enzyme glycerol-3-phosphate dehydrogenase [NAD(+)] to synthesize sn-glycerol 3-phosphate. Second, the mitochondrial outer membrane enzyme glycerol-3-phosphate acyltransferase esterifies an acyl-group to the sn-1 position of sn-glycerol 3-phosphate to form 1-acyl-sn-glycerol 3-phosphate (lysophosphatidic acid or LPA). The next three steps are localized to the endoplasmic reticulum membrane. The enzyme 1-acyl-sn-glycerol-3-phosphate acyltransferase converts LPA into phosphatidic acid (1,2-diacyl-sn-glycerol 3-phosphate) by esterifying an acyl-group to the sn-2 position of the glycerol backbone. Next, magnesium-dependent phosphatidate phosphatase catalyzes the conversion of phosphatidic acid into diacylglycerol. Last, the enzyme diacylglycerol O-acyltransferase synthesizes triacylglycerol from diacylglycerol and a fatty acyl-CoA.

Reactions among these elements:
1. Dihydroxyacetone phosphate + NADH => Glycerol 3-phosphate + NAD; catalysed by Glycerol-3-phosphate dehydrogenase [NAD(+)], cytoplasmic (Gpd1)
2. Palmitoleyl-CoA + Glycerol 3-phosphate => Coenzyme A + LysoPA(16:1(9Z)/0:0); catalysed by Glycerol-3-phosphate acyltransferase (Gpam), glycerol-3-phosphate acyltransferase
3. LysoPA(16:1(9Z)/0:0) + Clupanodonoyl-CoA => Coenzyme A + PA(16:1(9Z)/22:5(7Z,10Z,13Z,16Z,19Z)); catalysed by 1-Acyl-sn-glycerol-3-phosphate acyltransferase (Agpat2)
4. PA(16:1(9Z)/22:5(7Z,10Z,13Z,16Z,19Z)) + Water => DG(16:1(9Z)/22:5(7Z,10Z,13Z,16Z,19Z)/0:0) + Phosphate; catalysed by Phosphatidate phosphatase (Lpin1)
5. DG(16:1(9Z)/22:5(7Z,10Z,13Z,16Z,19Z)/0:0) + Dihomo-γ-Linolenoyl-CoA => TG(16:1(9Z)/22:5(7Z,10Z,13Z,16Z,19Z)/20:3(8Z,11Z,14Z)) + Coenzyme A; catalysed by Diacylglycerol O-acyltransferase

Proteins:
Glycerol-3-phosphate dehydrogenase [NAD(+)], cytoplasmic (Gpd1, P13707); Glycerol-3-phosphate dehydrogenase [NAD(+)], cytoplasmic (Gpd1, Q5DTS5); Glycerol-3-phosphate acyltransferase; 1-acyl-sn-glycerol-3-phosphate acyltransferase

Genes in the diagram:
Gpam, Agpat1, Lpin1, Dgat1

Metabolites:
Clupanodonoyl-CoA; Coenzyme A; DG(16:1(9Z)/22:5(7Z,10Z,13Z,16Z,19Z)/0:0); Dihomo-γ-Linolenoyl-CoA; Dihydroxyacetone phosphate; Glycerol 3-phosphate; Hydrogen Ion; LysoPA(16:1(9Z)/0:0); NAD; NADH; PA(16:1(9Z)/22:5(7Z,10Z,13Z,16Z,19Z)); Palmitoleyl-CoA; Phosphate; TG(16:1(9Z)/22:5(7Z,10Z,13Z,16Z,19Z)/20:3(8Z,11Z,14Z)); Water